One subsystem of Path2Models BMID000000141512, a genome-scale metabolic model of Sphingopyxis alaskensis (strain DSM 13593 / LMG 18877 / RB2256): 14 reactions and 19 genes.
The model assigns no subsystems; reactions are grouped by the KEGG pathway of their KEGG reaction, so a group may be only a fragment of its pathway. Arrows are two-way because the pipeline did not curate directions.

1. O3-acetyl-L-serine:hydrogen-sulfide 2-amino-2-carboxyethyltransferase, EC 2.5.1.47, 2.5.1.49, 2.5.1.65, 4.2.99.8
   acetate + L-cysteine zwitterion <=> O-acetyl-L-serine zwitterion + hydrogen sulfide  (intracellular)
   Genes: Sala_1045 or Sala_1893 or MetaCyc_GHHY_1050_MONOMER or MetaCyc_GHHY_1922_MONOMER

2. acetyl-CoA:L-serine O-acetyltransferase, EC 2.3.1.30
   CoA + O-acetyl-L-serine zwitterion <=> acetyl-CoA(4-) + L-serine  (intracellular)
   Genes: Sala_0528 or MetaCyc_GHHY_1593_MONOMER or MetaCyc_GHHY_528_MONOMER

3. O4-succinyl-L-homoserine:hydrogen sulfide S-(3-amino-3-carboxypropyl)transferase, EC 2.5.1.-, 2.5.1.48, 4.2.99.9
   O-succinyl-L-homoserinate(1-) + hydrogen sulfide <=> homocysteine zwitterion + succinate(2-)  (intracellular)
   Genes: Sala_1086

4. Taurine, 2-oxoglutarate:O2 oxidoreductase (sulfite-forming), EC 1.14.11.17
   CO(2) + ammonioacetaldehyde + succinate(2-) + HSO(3)(-) <=> 2-oxoglutarate + taurine + dioxygen  (intracellular)
   Genes: Sala_1161

5. alkanesulfonate, reduced-FMN:oxygen oxidoreductase, EC 1.14.14.5
   2 H(+) + H2O + aldehyde + flavin mononucleotide + HSO(3)(-) <=> FMNH2 + dioxygen + an alkanesulfonate  (intracellular)
   Genes: MetaCyc_GHHY_1684_MONOMER

6. hydrogen-sulfide:NADP+ oxidoreductase, EC 1.8.1.2, 1.8.2.2
   3 H2O + 3 NADP(+) + hydrogen sulfide <=> 3 H(+) + 3 NADPH + HSO(3)(-)  (intracellular)
   Genes: Sala_0770 or MetaCyc_GHHY_772_MONOMER

7. adenosine 3',5'-bisphosphate,sulfite:oxidized-thioredoxin oxidoreductase (3'-phosphoadenosine-5'-phosphosulfate -forming), EC 1.8.4.8
   H(+) + thioredoxin disulfide + adenosine 3',5'-bisphosphate + HSO(3)(-) <=> thioredoxin + 3'-phosphoadenosine-5'-phosphosulfate  (intracellular)
   Genes: Sala_0768 or MetaCyc_GHHY_770_MONOMER

8. ATP:adenylylsulfate 3'-phosphotransferase, EC 2.7.1.25
   H(+) + 3'-phosphoadenosine-5'-phosphosulfate + ADP <=> adenosine 5'-phosphosulfate + ATP  (intracellular)
   Genes: Sala_1526 or Sala_1525 or MetaCyc_GHHY_1543_MONOMER

9. ATP:sulfate adenylyltransferase, EC 2.7.7.4
   H(+) + ATP + sulfate <=> diphosphate(3-) + adenosine 5'-phosphosulfate  (intracellular)
   Genes: Sala_1526 or Sala_1527 or MetaCyc_GHHY_1544_MONOMER

10. 3'-Phospho-5'-adenylyl sulfate 3'-phosphohydrolase, EC 3.1.3.7
   H2O + 3'-phosphoadenosine-5'-phosphosulfate <=> adenosine 5'-phosphosulfate + phosphate  (intracellular)
   Genes: Sala_1525 or Sala_1526

11. ADP:sulfate adenylyltransferase, EC 2.7.7.5
   H(+) + sulfate + ADP <=> adenosine 5'-phosphosulfate + phosphate  (intracellular)
   Genes: Sala_1526 or Sala_1527

12. Adenylylsulfate sulfohydrolase, EC 3.6.2.1
   H2O + adenosine 5'-phosphosulfate <=> 2 H(+) + AMP + sulfate  (intracellular)
   Genes: Sala_1526 or Sala_1527

13. Hydrogen-sulfide:ferredoxin oxidoreductase, EC 1.8.7.1
   8 H(+) + 3 reduced ferredoxin + HSO(3)(-) <=> 3 oxidized ferredoxin + 3 H2O + hydrogen sulfide  (intracellular)
   Genes: Sala_0770

14. hydrogen-sulfide:acceptor oxidoreductase, EC 1.8.99.1
   3 H2O + hydrogen sulfide + an oxidized electron acceptor <=> 6 H(+) + AH2 + HSO(3)(-)  (intracellular)
   Genes: Sala_0770

Subsystem: Sulfur metabolism